De Novo Triacylglycerol Biosynthesis TG(18:0/20:4(5Z,8Z,11Z,14Z)/18:1(9Z)) (SMP0152404)

Organism: Bos taurus
Category: Metabolite Pathway / Metabolic
Propagated by homology from SMP0018631

Summary
A triglyceride (TG, triacylglycerol, TAG, or triacylglyceride) is an ester derived from glycerol and three fatty acids. Triglycerides are the main constituents of body fat in humans and other animals, as well as vegetable fat. They are also present in the blood to enable the bidirectional transference of adipose fat and blood glucose from the liver, and are a major component of human skin oils. (Wikipedia) De novo biosynthesis of triglycerides is also known as the phosphatidic acid pathway, and it is mainly associated with the liver and adipose tissue. All membrane-localized enzymes are coloured dark green in the image. First, dihydroxyacetone phosphate (or glycerone phosphate) from glycolysis is used by the cytosolic enzyme glycerol-3-phosphate dehydrogenase [NAD(+)] to synthesize sn-glycerol 3-phosphate. Second, the mitochondrial outer membrane enzyme glycerol-3-phosphate acyltransferase esterifies an acyl-group to the sn-1 position of sn-glycerol 3-phosphate to form 1-acyl-sn-glycerol 3-phosphate (lysophosphatidic acid or LPA). The next three steps are localized to the endoplasmic reticulum membrane. The enzyme 1-acyl-sn-glycerol-3-phosphate acyltransferase converts LPA into phosphatidic acid (1,2-diacyl-sn-glycerol 3-phosphate) by esterifying an acyl-group to the sn-2 position of the glycerol backbone. Next, magnesium-dependent phosphatidate phosphatase catalyzes the conversion of phosphatidic acid into diacylglycerol. Last, the enzyme diacylglycerol O-acyltransferase synthesizes triacylglycerol from diacylglycerol and a fatty acyl-CoA.

Reactions among these elements
1. Dihydroxyacetone phosphate + NADH => Glycerol 3-phosphate + NAD; enzyme: Glycerol-3-phosphate dehydrogenase [NAD(+)], cytoplasmic (GPD1)
2. Stearoyl-CoA + Glycerol 3-phosphate => Coenzyme A + LysoPA(18:0/0:0); enzyme: Glycerol-3-phosphate acyltransferase (GNPAT), glycerol-3-phosphate acyltransferase
3. LysoPA(18:0/0:0) + Arachidonyl-CoA => Coenzyme A + PA(18:0/20:4(5Z,8Z,11Z,14Z)); enzyme: 1-Acyl-sn-glycerol-3-phosphate acyltransferase (AGPAT1)
4. PA(18:0/20:4(5Z,8Z,11Z,14Z)) + Water => DG(18:0/20:4(5Z,8Z,11Z,14Z)/0:0) + Phosphate; enzyme: Phosphatidate phosphatase
5. DG(18:0/20:4(5Z,8Z,11Z,14Z)/0:0) + Oleoyl-CoA => TG(18:0/20:4(5Z,8Z,11Z,14Z)/18:1(9Z)) + Coenzyme A; enzyme: Diacylglycerol O-acyltransferase

Proteins
Glycerol-3-phosphate dehydrogenase [NAD(+)], cytoplasmic (GPD1, Q5EA88)

Metabolites
Arachidonyl-CoA; Coenzyme A; DG(18:0/20:4(5Z,8Z,11Z,14Z)/0:0); Dihydroxyacetone phosphate; Glycerol 3-phosphate; Hydrogen Ion; LysoPA(18:0/0:0); NAD; NADH; Oleoyl-CoA; PA(18:0/20:4(5Z,8Z,11Z,14Z)); Phosphate; Stearoyl-CoA; TG(18:0/20:4(5Z,8Z,11Z,14Z)/18:1(9Z)); Water

References
PMID 16305752, PMID 16276094, PMID 11860120, PMID 19393038, PMID 11827942, PMID 12077321